One subsystem of 163 (emmaatlls/git_repository_emma), a genome-scale metabolic model of an organism or community that the file does not name: 7 reactions and 10 genes.
The model file names no subsystems; reactions are grouped by the subsystem or pathway that their identifiers have in BiGG, VMH, KEGG or MetaCyc, so a group may be only a fragment of its pathway.

reaction | equation | compartment | EC | gene rule | PMID
Glutaminase | L-Glutamine + H2O → L-Glutamate + Ammonium | periplasm | 1.4.1.13, 1.4.7.1, 3.5.1.2, 3.5.1.38, 4.3.3.6, 6.3.4.2, 6.3.5.2, 6.3.5.4, 6.3.5.5 | PLDIME_04251 | -
Glutamine synthetase | ATP + L-Glutamate + Ammonium → ADP + L-Glutamine + H+ + Phosphate | cytosol | 6.3.1.2 | PLDIME_05158 or PLDIME_05899 | -
Glutaminase | L-Glutamine + H2O → L-Glutamate + Ammonium | cytosol | 1.4.1.13, 1.4.7.1, 3.5.1.2, 3.5.1.38, 4.3.3.6, 6.3.4.2, 6.3.5.2, 6.3.5.4, 6.3.5.5 | PLDIME_05714 | -
Glutamate dehydrogenase  NAD | L-Glutamate + H2O + Nicotinamide adenine dinucleotide ⇌ 2-Oxoglutarate + H+ + Nicotinamide adenine dinucleotide - reduced + Ammonium | cytosol | 1.4.1.2, 1.4.1.3, 1.4.1.4 | PLDIME_05438 | -
Glutamate dehydrogenase (NADP) | L-Glutamate + H2O + Nicotinamide adenine dinucleotide phosphate ⇌ 2-Oxoglutarate + H+ + Nicotinamide adenine dinucleotide phosphate - reduced + Ammonium | cytosol | 1.4.1.13, 1.4.1.3, 1.4.1.4 | PLDIME_03035 | -
Glutamate synthase  NADH2 | 2-Oxoglutarate + L-Glutamine + H+ + Nicotinamide adenine dinucleotide - reduced → 2 L-Glutamate + Nicotinamide adenine dinucleotide | cytosol | 1.4.1.14 | PLDIME_03219 | -
Glutamate synthase (NADPH) | 2-Oxoglutarate + L-Glutamine + H+ + Nicotinamide adenine dinucleotide phosphate - reduced → 2 L-Glutamate + Nicotinamide adenine dinucleotide phosphate | cytosol | 1.4.1.13 | PLDIME_03219 or PLDIME_05161 or (PLDIME_01734 and PLDIME_01735) | -

Genes: PLDIME_05158, PLDIME_05899, PLDIME_05438, PLDIME_03035, PLDIME_05714, PLDIME_04251, PLDIME_03219, PLDIME_05161, PLDIME_01734, PLDIME_01735

Subsystem: Glutamate metabolism